A KEGG organism pathway
Organism: Escherichia coli UMNK88 (ETEC, porcine) (Prokaryotes > Bacteria > Enterobacteria > Escherichia)
Projected from a reference pathway through KEGG orthologs, so not all of it need apply to this organism.

## Reaction sequence 1
1) Acetyl-CoA <=> Acetyl phosphate. Acetyl-CoA + Orthophosphate <=> CoA + Acetyl phosphate (R00230, EC 2.3.1.8). Catalysed by phosphate acetyltransferase: pta (UMNK88_2848).
2) Acetyl phosphate <=> Acetate. ATP + Acetate <=> ADP + Acetyl phosphate (R00315, EC 2.7.2.1). Catalysed by acetate kinase: ackA (UMNK88_2847).

## Further reactions
* L-Cysteate => Taurine. L-Cysteate <=> Taurine + CO2 (R01682, EC 4.1.1.15). Catalysed by glutamate decarboxylase: UMNK88_1898, UMNK88_4295.
* Taurine => 5-L-Glutamyl-taurine. (5-L-Glutamyl)-peptide + Taurine <=> Peptide + 5-L-Glutamyl-taurine (R01687, EC 2.3.2.2). Catalysed by gamma-glutamyltranspeptidase / glutathione hydrolase: ggt (UMNK88_4215).
* Taurine => Aminoacetaldehyde + Sulfite. Taurine + 2-Oxoglutarate + Oxygen <=> Sulfite + Aminoacetaldehyde + Succinate + CO2 (R05320, EC 1.14.11.17). Catalysed by taurine dioxygenase: UMNK88_418.
* 3-Sulfino-L-alanine => Hypotaurine. 3-Sulfino-L-alanine <=> Hypotaurine + CO2 (R02466, EC 4.1.1.15). Catalysed by glutamate decarboxylase: UMNK88_1898, UMNK88_4295.

## Compounds on the reference map, across all species
Pyruvate; Acetyl-CoA; L-Glutamate; 2-Oxoglutarate; Acetate; L-Alanine; Acetaldehyde; Sulfite; L-Cysteine; Acetyl phosphate; Taurine; L-Cysteate; Hypotaurine; Sulfoacetaldehyde; 3-Sulfino-L-alanine; Cysteamine; Taurocyamine; N-Phosphotaurocyamine; Taurocholate; 2-Hydroxyethanesulfonate; 5-L-Glutamyl-taurine; Aminoacetaldehyde; Sulfoacetate; Sulfoacetyl-CoA

Name of this pathway: Taurine and hypotaurine metabolism - Escherichia coli UMNK88 (ETEC, porcine)
KEGG pathway eun00430
Class: Metabolism > Metabolism of other amino acids

## Modules complete in this genome
* Phosphate acetyltransferase-acetate kinase pathway, acetyl-CoA => acetate (M00579)

## Related pathways
* Cysteine and methionine metabolism; Cyanoamino acid metabolism; Glutathione metabolism; Pyruvate metabolism; Sulfur metabolism
